SGB_021 (petemeng/metagenomics-best-practices): butanol and isobutanol biosynthesis (engineered)
Organism: an organism or community that the file does not name
25 reactions and 4 genes.

1. pyruvate:thiamin diphosphate acetaldehydetransferase (decarboxylating), EC 2.2.1.6
   H+ + Pyruvate + TPP => CO2 + 2-Hydroxyethyl-ThPP  (cytosol)
   Genes: SGB_021__k141_35556_7

2. Ethanol:NAD+ oxidoreductase, EC 1.1.1.1
   NAD + Ethanol <=> H+ + NADH + Acetaldehyde  (cytosol)
   Genes: SGB_021__k141_46679_16

3. (2R,3S)-3-methylmalate:NAD+ oxidoreductase, EC 1.1.1.85
   NAD + D-erythro-3-Methylmalate => CO2 + NADH + 2-Oxobutyrate  (cytosol)
   Genes: SGB_021__k141_48699_1 or SGB_021__k141_8511_11

4. Glycerol:NAD+ oxidoreductase, EC 1.1.1.1
   NAD + Glycerol <=> H+ + NADH + D-Glyceraldehyde  (cytosol)
   Genes: SGB_021__k141_46679_16

5. Retinol:NAD+ oxidoreductase, EC 1.1.1.1
   NAD + Retinol <=> H+ + NADH + Retinal  (cytosol)
   Genes: SGB_021__k141_46679_16

6. (R)-Mevalonate:NAD+ oxidoreductase, EC 1.1.1.1
   NADH + Mevaldate => NAD + Mevalonic acid  (cytosol)
   Genes: SGB_021__k141_46679_16

7. Propane-1,3-diol:NAD+ 1-oxidoreductase, EC 1.1.1.1
   H+ + NADH + Propanal <=> NAD + Optal  (cytosol)
   Genes: SGB_021__k141_46679_16

8. Phenylethylalcohol:NAD+ oxidoreductase, EC 1.1.1.1
   NAD + 2-phenylethanol <=> H+ + NADH + alpha-Tolualdehyde  (cytosol)
   Genes: SGB_021__k141_46679_16

9. (3S)-3-Methyl-2-oxopentanoate carboxy-lyase, EC 4.1.1.72
   H+ + 3MOP => CO2 + 2-Methylbutanal  (cytosol)

10. 4-Hydroxyphenylethanol:NAD+ oxidoreductase, EC 1.1.1.1
   NAD + Tyrosol <=> H+ + NADH + 4-Hydroxyphenylacetaldehyde  (cytosol)
   Genes: SGB_021__k141_46679_16

11. 3-Isopropylmalate:NAD+ oxidoreductase, EC 1.1.1.85
   NAD + 3-Isopropylmalate <=> H+ + NADH + 2-isopropyl-3-oxosuccinate  (cytosol)
   Genes: SGB_021__k141_48699_1 or SGB_021__k141_8511_11

12. rxn03282, EC 1.1.1.1
   NAD + 5beta-Cholestane-3alpha,7alpha,26-triol <=> H+ + NADH + 3alpha,7alpha-Dihydroxy-5beta-cholestan-26-al  (cytosol)
   Genes: SGB_021__k141_46679_16

13. 3,4-Dihydroxyphenylethyleneglycol:NAD+ oxidoreductase, EC 1.1.1.1
   NAD + 3,4-Dihydroxyphenylethyleneglycol <=> H+ + NADH + 3,4-Dihydroxymandelaldehyde  (cytosol)
   Genes: SGB_021__k141_46679_16

14. 3-Methylbutanol:NAD(P) oxidoreductase, EC 1.1.1.1
   NAD + Isoamyl alcohol <=> H+ + NADH + 3-Methylbutanal  (cytosol)
   Genes: SGB_021__k141_46679_16

15. 1-hydroxymethylnaphthalene:NAD+ oxidoreductase, EC 1.1.1.1
   NAD + 1-Naphthalenemethanol <=> H+ + NADH + 1-Naphthaldehyde  (cytosol)
   Genes: SGB_021__k141_46679_16

16. (2-naphthyl)methanol:NAD+ oxidoreductase, EC 1.1.1.1
   NAD + (2-Naphthyl)methanol <=> H+ + NADH + 2-Naphthaldehyde  (cytosol)
   Genes: SGB_021__k141_46679_16

17. Trichloroethanol:NAD+ oxidoreductase, EC 1.1.1.1
   H+ + NADH + Chloral hydrate => H2O + NAD + Trichloroethanol  (cytosol)
   Genes: SGB_021__k141_46679_16

18. 3-isopropylmalate dehydrogenase, EC 1.1.1.85
   NAD + 3-Isopropylmalate => CO2 + NADH + 4MOP  (cytosol)
   Genes: SGB_021__k141_48699_1 or SGB_021__k141_8511_11

19. 4-Methyl-2-oxopentanoate decarboxylase, EC 4.1.1.72
   H+ + 4MOP => CO2 + 3-Methylbutanal  (cytosol)

20. alcophosphamide:NAD+ oxidoreductase, EC 1.1.1.1
   H+ + NADH + Aldophosphamide <=> NAD + Alcophosphamide  (cytosol)
   Genes: SGB_021__k141_46679_16

21. 2-phenyl-1,3-propanediol monocarbamate:NAD+ oxidoreductase, EC 1.1.1.1
   NAD + 2-Phenyl-1,3-propanediol monocarbamate <=> H+ + NADH + 3-Carbamoyl-2-phenylpropionaldehyde  (cytosol)
   Genes: SGB_021__k141_46679_16

22. 4-hydroxy-5-phenyltetrahydro-1,3-oxazin-2-one:NAD+ oxidoreductase, EC 1.1.1.1
   NAD + 4-Hydroxy-5-phenyltetrahydro-1,3-oxazin-2-one <=> H+ + NADH + 5-Phenyl-1,3-oxazinane-2,4-dione  (cytosol)
   Genes: SGB_021__k141_46679_16

23. aldehyde dehydrogenase (isobutyl alcohol, NAD), EC 1.1.1.1
   H+ + NADH + 2-methylpropanal => NAD + Isobutyl alcohol  (cytosol)
   Genes: SGB_021__k141_46679_16

24. trans-3-Chloro-2-propene-1-ol:NAD+ oxidoreductase, EC 1.1.1.1
   NAD + trans-3-Chloro-2-propene-1-ol <=> H+ + NADH + 3-Chloroallyl aldehyde  (cytosol)
   Genes: SGB_021__k141_46679_16

25. cis-3-Chloro-2-propene-1-ol:NAD+ oxidoreductase, EC 1.1.1.1
   NAD + cis-3-Chloro-2-propene-1-ol <=> H+ + NADH + cis-3-Chloroallyl aldehyde  (cytosol)
   Genes: SGB_021__k141_46679_16